One subsystem of 29348.0 (lanl/friendlyNets), a genome-scale metabolic model of Thomasclavelia spiroformis: 14 reactions and 26 genes.
The model file names no subsystems; reactions are grouped by the subsystem or pathway that their identifiers have in BiGG, VMH, KEGG or MetaCyc, so a group may be only a fragment of its pathway.

1. Carbon-dioxide:ammonia ligase (ADP-forming,carbamate-phosphorylating), EC 6.3.4.16, 6.3.4.16-
   H2O + 2 ATP + CO2 + NH3 → Carbamoylphosphate + 2 ADP + Phosphate + 3 H+  (cytosol)
   Genes: WP_117605147.1

2. L-Aspartic acid:oxygen oxidoreductase (deaminating), EC 1.4.3.16, 1.4.3.2
   O2 + H2O + L-Aspartate → NH3 + H2O2 + Oxaloacetate  (cytosol)
   Genes: WP_117605039.1

3. L-Aspartate:2-oxoglutarate aminotransferase, EC 2.6.1.1
   2-Oxoglutarate + L-Aspartate ⇌ L-Glutamate + Oxaloacetate  (cytosol)
   Genes: WP_004609901.1 or WP_117604572.1 or WP_117605337.1 or WP_117605394.1 or WP_117605432.1 or WP_004609385.1 or WP_039904009.1

4. L-glutamine:D-fructose-6-phosphate isomerase (deaminating), EC 2.6.1.16
   L-Glutamine + D-fructose-6-phosphate ⇌ L-Glutamate + D-Glucosamine phosphate  (cytosol)
   Genes: WP_117604633.1

5. L-Glutamate:ammonia ligase (ADP-forming), EC 6.3.1.2
   ATP + NH3 + L-Glutamate → ADP + Phosphate + L-Glutamine + H+  (cytosol)
   Genes: WP_117604493.1 or WP_117605437.1 or WP_259295646.1

6. L-aspartate:L-glutamine amido-ligase (AMP-forming), EC 6.3.5.4
   L-Glutamine + H2O + ATP + L-Aspartate → L-Asparagine + PPi + AMP + L-Glutamate + 2 H+  (cytosol)
   Genes: WP_117604494.1 or WP_039903923.1

7. L-Glutamate:NADP+ oxidoreductase (deaminating), EC 1.4.1.3, 1.4.1.4
   H2O + NADP + L-Glutamate ⇌ NADPH + NH3 + 2-Oxoglutarate + H+  (cytosol)
   Genes: WP_004608799.1 or WP_117604496.1 or WP_181972564.1

8. L-Glutamate:NADP+ oxidoreductase (transaminating), EC 1.4.1.13
   NADP + 2 L-Glutamate ⇌ NADPH + 2-Oxoglutarate + L-Glutamine + H+  (cytosol)
   Genes: WP_117604496.1 and WP_181972564.1

9. L-Glutamine amidohydrolase, EC 3.5.1.2, 3.5.1.38, 6.3.5.4
   H2O + L-Glutamine → NH3 + L-Glutamate  (cytosol)
   Genes: WP_117605144.1 or WP_004609360.1 or WP_117605145.1 or WP_039903978.1

10. L-glutamine:D-fructose-6-phosphate isomerase (deaminating), EC 2.6.1.16
   L-Glutamine + 6-O-phosphonato-beta-D-fructofuranose → L-Glutamate + D-Glucosamine phosphate  (cytosol)

11. L-Asparagine amidohydrolase, EC 3.5.1.1, 3.5.1.38
   H2O + L-Asparagine → NH3 + L-Aspartate  (cytosol)
   Genes: WP_004608872.1

12. L-Aspartate:ammonia ligase (AMP-forming), EC 6.3.1.1, 6.3.5.4
   ATP + NH3 + L-Aspartate → PPi + AMP + 2 H+ + L-Asparagine  (cytosol)
   Genes: WP_004609690.1

13. L-Citrulline:L-aspartate ligase (AMP-forming), EC 6.3.4.5
   Citrulline + ATP + L-Aspartate → PPi + AMP + 2 H+ + L-Argininosuccinate  (cytosol)
   Genes: WP_004609608.1

14. 2-(Nomega-L-arginino)succinate arginine-lyase (fumarate-forming), EC 4.3.2.1
   L-Argininosuccinate ⇌ L-Arginine + Fumarate  (cytosol)
   Genes: WP_117604534.1

Genes: WP_117605039.1, WP_117604494.1, WP_039903923.1, WP_117604534.1, WP_004609690.1, WP_117604633.1, WP_117604493.1, WP_117605437.1, WP_259295646.1, WP_117605147.1, WP_117605144.1, WP_004609360.1, WP_117605145.1, WP_039903978.1, WP_004608799.1, WP_117604496.1, WP_181972564.1, WP_004609901.1, WP_117604572.1, WP_117605337.1, WP_117605394.1, WP_117605432.1, WP_004609385.1, WP_039904009.1, WP_004609608.1, WP_004608872.1

Subsystem: Alanine, aspartate and glutamate metabolism